Brevibacterium_linens_Metacyc (JunGeng/Microbiota-D3): coenzyme A biosynthesis I (prokaryotic)
Organism: Brevibacterium linens
4 reactions and 3 genes.

- (R)-4'-phosphopantothenate + CTP + L-cysteine → CMP + diphosphate + H+ + (R)-4'-phosphopantothenoyl-L-cysteine in the system. phosphopantothenoylcysteine synthetase (EC 6.3.2.5), encoded by WP_062861724.1.
- H+ + (R)-4'-phosphopantothenoyl-L-cysteine → CO2 + 4'-phosphopantetheine in the system. phosphopantothenoylcysteine decarboxylase;4'-phosphopantothenoylcysteine decarboxylase (EC 4.1.1.36), encoded by WP_062861724.1.
- ATP + 4'-phosphopantetheine + H+ → 3'-dephospho-CoA + diphosphate in the system. 4'-phosphopantetheine adenylyltransferase;pantetheine-phosphate adenylyltransferase;4'-phosphopantotheine adenylyltransferase (EC 2.7.7.3), encoded by WP_062243902.1.
- ATP + 3'-dephospho-CoA → ADP + CoA + H+ in the system. dephospho-CoA kinase (EC 2.7.1.24), encoded by WP_062861705.1.